Galactose metabolism in Homo sapiens
Subsystem of blankName (QuantitativeBiology/ai-hackathon-humangem), a genome-scale metabolic model of Homo sapiens. It holds 21 reactions and 26 genes.

1. MAR04130, EC 2.7.1.6
   ATP + galactose -> ADP + alpha-D-galactose-1-phosphate + H+  (cytosol)
   Genes: GALK1 or GALK2

2. UDP-glucose:alpha-D-galactose-1-phosphate uridylyltransferase, EC 2.7.7.12
   glucose-1-phosphate + UDP-galactose <-> alpha-D-galactose-1-phosphate + UDP-glucose  (cytosol)
   Genes: GALT

3. UTP:alpha-D-galactose-1-phosphate uridylyltransferase, EC 2.7.7.12
   alpha-D-galactose-1-phosphate + H+ + UTP -> PPi + UDP-galactose  (cytosol)
   Genes: GALT

4. UDP-glucose 4-epimerase, EC 5.1.3.2
   UDP-galactose <-> UDP-glucose  (cytosol)
   Genes: GALE
   Evidence: PMID 191453, 845161

5. UDP-glucose:alpha-D-galactose-1-phosphate uridylyltransferase, EC 2.7.7.12
   galactose-1-phosphate + UDP-glucose -> glucose-1-phosphate + UDP-galactose  (cytosol)
   Genes: GALT
   Evidence: PMID 10993714

6. UTP:alpha-D-glucose-1-phosphate uridylyltransferase, EC 2.7.7.9
   glucose-1-phosphate + H+ + UTP -> PPi + UDP-glucose  (cytosol)
   Genes: UGP2
   Evidence: PMID 223665, 4433565, 4436332, 6318818, 6320876, 8612650

7. sucrose glucohydrolase, EC 3.2.1.10, 3.2.1.20, 3.2.1.48
   H2O + sucrose -> fructose + glucose  (extracellular)
   Genes: SI or GAA or GANC or MGAM
   Evidence: PMID 12055199

8. 3-Ketolactose galactohydrolase, EC 3.2.1.23
   3-keto-beta-D-galactose + glucose <-> 3-ketolactose + H2O  (extracellular)
   Genes: LCT and GLB1L and GLB1 and TMPPE
   Evidence: PMID 3109378

9. Lactose:(acceptor) 3-oxidoreductase, EC 1.1.99.13
   lactose + NAD+ <-> 3-ketolactose + H+ + NADH  (extracellular)

10. ATP:alpha-D-galactose 1-phosphotransferase, EC 2.7.1.6
   ATP + galactose -> ADP + galactose-1-phosphate + H+  (cytosol)
   Genes: GALK1 or GALK2 or FAM227B
   Evidence: PMID 8908517

11. Lactose galactohydrolase, EC 3.2.1.23, 3.2.1.108
   H2O + lactose -> galactose + glucose  (extracellular)
   Genes: LCT and GLB1L and GLB1 and TMPPE
   Evidence: PMID 6786877

12. Galactosylglycerol galactohydrolase, EC 3.2.1.22, 3.2.1.23
   galactosylglycerol + H2O -> galactose + glycerol  (extracellular)
   Genes: GLA or GLB1 or RPL36A
   Evidence: PMID 3569296

13. UDP-alpha-D-galactose:D-glucose 4-beta-D-galactosyltransferase, EC 2.4.1.22
   glucose + UDP-galactose -> H+ + lactose + UDP  (Golgi apparatus)
   Genes: B4GALT1 or B4GALT2 or LALBA

14. ATP:D-tagatose 6-phosphotransferase, EC 2.7.1.3
   ATP + D-tagatose -> ADP + D-tagatose-6-phosphate + H+  (cytosol)
   Genes: KHK
   Evidence: PMID 33715524

15. MAR08762, EC 4.1.2.13
   D-tagatose-6-phosphate <-> DHAP + glyceraldehyde  (cytosol)
   Genes: ALDOC or ALDOB or ALDOA
   Evidence: PMID 33715524

16. D-Tagatose 1-Phosphate D-Glyceraldehyde-3-Phosphate-Lyase, EC 4.1.2.13
   D-Tagatose 1-Phosphate <-> DHAP + glyceraldehyde  (cytosol)
   Genes: ALDOB
   Evidence: PMID 33715524

17. MAR08764, EC 3.2.1.108
   H2O + lactose -> galactose + glucose  (lysosome)
   Genes: LCT

18. galactitol:NADP+ 1-oxidoreductase, EC 1.1.1.21
   galactose + H+ + NADPH <-> galactitol + NADP+  (cytosol)
   Genes: AKR1B1 or AKR1B10

19. Ketohexokinase (D-Tagatose), EC 2.7.1.3
   ATP + D-tagatose -> ADP + H+ + D-Tagatose 1-Phosphate  (cytosol)
   Genes: KHK
   Evidence: PMID 33715524

20. MAR20033, EC 5.1.3.3
   galactose -> beta-D-galactose  (nucleus)
   Genes: GALM

21. MAR20034, EC 5.1.3.3
   galactose -> beta-D-galactose  (cytosol)
   Genes: GALM